Pathway: Fructose and mannose metabolism - Shewanella sp. Arc9-LZ
KEGG pathway shea00051
Organism: Shewanella sp. Arc9-LZ (Prokaryotes > Bacteria > other Gammaproteobacteria > Shewanella)
Derived from the reference map by orthology, which does not show that the pathway is active here.
Class: Metabolism > Carbohydrate metabolism

Reactions:
  D-Mannose 6-phosphate <=> D-Mannose 1-phosphate (R01818, EC 5.4.2.8). Catalysed by phosphomannomutase: GUY17_11495.
  D-Fructose => D-Fructose 6-phosphate. ATP + D-Fructose <=> ADP + D-Fructose 6-phosphate (R00760, EC 2.7.1.4). Catalysed by fructokinase: GUY17_09985, GUY17_13760, GUY17_20595.
  D-Fructose 1,6-bisphosphate => D-Fructose 6-phosphate. D-Fructose 1,6-bisphosphate + H2O <=> D-Fructose 6-phosphate + Orthophosphate (R00762, EC 3.1.3.11). Catalysed by fructose-1,6-bisphosphatase I: GUY17_02900.
  D-Fructose 1,6-bisphosphate <=> D-Glyceraldehyde 3-phosphate. D-Fructose 1,6-bisphosphate <=> Glycerone phosphate + D-Glyceraldehyde 3-phosphate (R01068, EC 4.1.2.13). Catalysed by fructose-bisphosphate aldolase, class II: GUY17_17100.
  D-Glyceraldehyde 3-phosphate <=> Glycerone phosphate (R01015, EC 5.3.1.1). Catalysed by triosephosphate isomerase (TIM): GUY17_05315.
  D-Fructose 1-phosphate <=> Glycerone phosphate + D-Glyceraldehyde (R02568, EC 4.1.2.13). Catalysed by fructose-bisphosphate aldolase, class II: GUY17_17100.
  2-(alpha-D-Mannosyl)-3-phosphoglycerate => 2-O-(alpha-D-Mannosyl)-D-glycerate. 2-(alpha-D-Mannosyl)-3-phosphoglycerate + H2O <=> 2-O-(alpha-D-Mannosyl)-D-glycerate + Orthophosphate (R05790, EC 3.1.3.70). Catalysed by mannosyl-3-phosphoglycerate phosphatase: GUY17_15295.
  Mannitol <=> D-Fructose. Mannitol + NAD+ <=> D-Fructose + NADH + H+ (R00868, EC 1.1.1.67). Catalysed by mannitol 2-dehydrogenase: GUY17_09980.
  D-Mannitol 1-phosphate <=> Mannitol. D-Mannitol 1-phosphate + H2O <=> Mannitol + Orthophosphate (R02167, EC 3.1.3.22). Catalysed by mannitol-1-/sugar-/sorbitol-6-/2-deoxyglucose-6-phosphatase: hxpB (GUY17_19545).
